A KEGG organism pathway
Organism: Shigella flexneri 2003036 (Prokaryotes > Bacteria > Enterobacteria > Shigella)
The steps and any description are KEGG's general ones. This genome's genes are matched to them by orthology.

## Reactions
  Trinitrotoluene => 4-Hydroxylamino-2,6-dinitrotoluene. Trinitrotoluene + 2 NADPH + 2 H+ <=> 4-Hydroxylamino-2,6-dinitrotoluene + 2 NADP+ + H2O (R08014, EC 1.-.-.-). Catalysed by nitroreductase: SFy_1089; nitroreductase / dihydropteridine reductase: SFy_0624; N-ethylmaleimide reductase: SFy_2402.
  Trinitrotoluene => 4-Hydroxylamino-2,6-dinitrotoluene. Trinitrotoluene + 2 NADH + 2 H+ <=> 4-Hydroxylamino-2,6-dinitrotoluene + 2 NAD+ + H2O (R08017, EC 1.-.-.-). Catalysed by nitroreductase: SFy_1089; nitroreductase / dihydropteridine reductase: SFy_0624; N-ethylmaleimide reductase: SFy_2402.
  Trinitrotoluene => 2-Hydroxylamino-4,6-dinitrotoluene. Trinitrotoluene + 2 NADH + 2 H+ <=> 2-Hydroxylamino-4,6-dinitrotoluene + 2 NAD+ + H2O (R08042, EC 1.-.-.-). Catalysed by nitroreductase: SFy_1089; nitroreductase / dihydropteridine reductase: SFy_0624; N-ethylmaleimide reductase: SFy_2402.

Name of this pathway: Nitrotoluene degradation - Shigella flexneri 2003036
KEGG pathway sfn00633
Class: Metabolism > Xenobiotics biodegradation and metabolism
